# Cardiolipin Biosynthesis CL(14:0/18:0/22:5(7Z,10Z,13Z,16Z,19Z)/16:0) (SMP0200756)

Organism: Homo sapiens
Category: Metabolic

## Reactions among these elements
1. Dihydroxyacetone phosphate + NADH => Glycerol 3-phosphate + NAD; enzyme: Glycerol-3-phosphate dehydrogenase [NAD(+)], cytoplasmic (GPD1)
2. CDP-DG(14:0/18:0) + Glycerol 3-phosphate => PGP(14:0/18:0) + Cytidine monophosphate; enzyme: CDP-diacylglycerol--glycerol-3-phosphate 3-phosphatidyltransferase, mitochondrial
3. Tetradecanoyl-CoA  + Glycerol 3-phosphate => Coenzyme A + LysoPA(14:0/0:0); enzyme: Glycerol-3-phosphate acyltransferase (GPAM), glycerol-3-phosphate acyltransferase
4. LysoPA(14:0/0:0) + Stearoyl-CoA => Coenzyme A + PA(14:0/18:0); enzyme: 1-Acyl-sn-glycerol-3-phosphate acyltransferase epsilon

## Proteins
Glycerol-3-phosphate dehydrogenase [NAD(+)], cytoplasmic (GPD1, P21695); 1-Acyl-sn-glycerol-3-phosphate acyltransferase epsilon (AGPAT5, Q9NUQ2); Phosphatidate cytidylyltransferase 2 (CDS2, O95674); CDP-diacylglycerol--glycerol-3-phosphate 3-phosphatidyltransferase, mitochondrial (PGS1, Q32NB8); Phosphatidylglycerophosphatase and protein-tyrosine phosphatase 1 (PTPMT1, Q8WUK0); Cardiolipin synthase (CRLS1, Q9UJA2); Glycerol-3-phosphate acyltransferase

## Genes in the diagram
GPAM

## Metabolites
CDP-DG(14:0/18:0); CDP-DG(22:5(7Z,10Z,13Z,16Z,19Z)/16:0); Coenzyme A; Cytidine monophosphate; Cytidine triphosphate; Dihydroxyacetone phosphate; Glycerol 3-phosphate; Hydrogen Ion; LysoPA(14:0/0:0); NAD; NADH; PA(14:0/18:0); PG(16:0/16:0); PGP(14:0/18:0); Phosphate; Pyrophosphate; Stearoyl-CoA; Tetradecanoyl-CoA ; Water

## Description
Cardiolipin (CL) is an important component of the inner mitochondrial membrane where it constitutes about 20% of the total lipid composition. It is essential for the optimal function of numerous enzymes that are involved in mitochondrial energy metabolism (Wikipedia). Cardiolipin biosynthesis occurs mainly in the mitochondria, but there also exists an alternative synthesis route for CDP-diacylglycerol that takes place in the endoplasmic reticulum. This second route may supplement this pathway. All membrane-localized enzymes are coloured dark green in the image. First, dihydroxyacetone phosphate (or glycerone phosphate) from glycolysis is used by the cytosolic enzyme glycerol-3-phosphate dehydrogenase [NAD(+)] to synthesize sn-glycerol 3-phosphate. Second, the mitochondrial outer membrane enzyme glycerol-3-phosphate acyltransferase esterifies an acyl-group to the sn-1 position of sn-glycerol 3-phosphate to form 1-acyl-sn-glycerol 3-phosphate (lysophosphatidic acid or LPA). Third, the enzyme 1-acyl-sn-glycerol-3-phosphate acyltransferase converts LPA into phosphatidic acid (PA or 1,2-diacyl-sn-glycerol 3-phosphate) by esterifying an acyl-group to the sn-2 position of the glycerol backbone. PA is then transferred to the inner mitochondrial membrane to continue cardiolipin synthesis. Fourth, magnesium-dependent phosphatidate cytidylyltransferase catalyzes the conversion of PA into CDP-diacylglycerol. Fifth, CDP-diacylglycerol--glycerol-3-phosphate 3-phosphatidyltransferase synthesizes phosphatidylglycerophosphate (PGP). Sixth, phosphatidylglycerophosphatase and protein-tyrosine phosphatase dephosphorylates PGP to form phosphatidylglycerol (PG). Last, cardiolipin synthase catalyzes the synthesis of cardiolipin by transferring a phosphatidyl group from a second CDP-diacylglycerol to PG. It requires a divalent metal cation cofactor.

## References
PMID 16678169, PMID 21173190, PMID 22409430, PMID 18238778, PMID 16460752, PMID 24549054, PMID 7772607, PMID 14702039, PMID 17974005